One subsystem of AGORA2 Helicobacter pylori Hp H 42, a genome-scale metabolic model of Helicobacter pylori Hp H 42, version 2.01: 99 reactions and 6 genes.
Reactions are grouped by the subsystem they have in other AGORA2 strains.

reaction | equation | compartment | EC | gene rule | PMID
2-methylpropionyl-ACPmalonyl-[acyl-carrier-protein] C-acyltransferase (decarboxylating) | 2-methylpropionyl-ACP,isobutyryl-ACP + H+ + Malonyl-[acyl-carrier protein] → 4-methyl-3-oxo-pentanoyl-ACP + acyl carrier protein + CO2 | cytoplasm | 2.3.1.41 | AYS20_RS02760 and AYS20_RS01120 | -
4-methyl-3-oxo-pentanoyl-ACPNADP+ oxidoreductase | 4-methyl-3-oxo-pentanoyl-ACP + H+ + NADPH ⇌ 4-methyl-3-hydroxy-pentanoyl-ACP + NADP+ | cytoplasm | 1.1.1.100 | AYS20_RS02770 or AYS20_RS02255 | -
3-methylbutanoyl-ACPmalonyl-[acyl-carrier-protein] C-acyltransferase (decarboxylating) | 3-methylbutanoyl-ACP,isovaleryl-ACP + H+ + Malonyl-[acyl-carrier protein] → 5-methyl-3-oxo-hexanoyl-ACP + acyl carrier protein + CO2 | cytoplasm | 2.3.1.41 | AYS20_RS02760 and AYS20_RS01120 | -
5-methyl-3-oxo-hexanoyl-ACPNADP+ oxidoreductase | 5-methyl-3-oxo-hexanoyl-ACP + H+ + NADPH ⇌ 5-methyl-3-hydroxy-hexanoyl-ACP + NADP+ | cytoplasm | 1.1.1.100 | AYS20_RS02770 or AYS20_RS02255 | -
5-methyl-3-hydroxy-hexanoyl-ACP hydro-lyase | 5-methyl-3-hydroxy-hexanoyl-ACP → 5-methyl-trans-hex-2-enoyl-ACP + H2O | cytoplasm | 4.2.1.59 | - | -
5-methyl-trans-hex-2-enoyl-ACPNAD+ oxidoreductase (A-specific) | 5-methyl-trans-hex-2-enoyl-ACP + H+ + NADH → 5-methyl-hexanoyl-ACP + NAD+ | cytoplasm | 1.3.1.9 | AYS20_RS01085 | -
5-methyl-hexanoyl-ACPmalonyl-[acyl-carrier-protein] C-acyltransferase (decarboxylating) | 5-methyl-hexanoyl-ACP + H+ + Malonyl-[acyl-carrier protein] → 7-methyl-3-oxo-octanoyl-ACP + acyl carrier protein + CO2 | cytoplasm | 2.3.1.41 | AYS20_RS01120 and AYS20_RS02760 | -
7-methyl-3-oxo-octanoyl-ACPNADP+ oxidoreductase | 7-methyl-3-oxo-octanoyl-ACP + H+ + NADPH ⇌ 7-methyl-3-hydroxy-octanoyl-ACP + NADP+ | cytoplasm | 1.1.1.100 | AYS20_RS02255 or AYS20_RS02770 | -
7-methyl-3-hydroxy-octanoyl-ACP hydro-lyase | 7-methyl-3-hydroxy-octanoyl-ACP → 7-methyl-trans-oct-2-enoyl-ACP + H2O | cytoplasm | 4.2.1.59 | - | -
7-methyl-trans-oct-2-enoyl-ACPNAD+ oxidoreductase (A-specific) | 7-methyl-trans-oct-2-enoyl-ACP + H+ + NADH → 7-methyl-octanoyl-ACP + NAD+ | cytoplasm | 1.3.1.9 | AYS20_RS01085 | -
7-methyl-octanoyl-ACPmalonyl-[acyl-carrier-protein] C-acyltransferase (decarboxylating) | 7-methyl-octanoyl-ACP + H+ + Malonyl-[acyl-carrier protein] → 9-methyl-3-oxo-decanoyl-ACP + acyl carrier protein + CO2 | cytoplasm | 2.3.1.41 | AYS20_RS02760 and AYS20_RS01120 | -
9-methyl-3-oxo-decanoyl-ACPNADP+ oxidoreductase | 9-methyl-3-oxo-decanoyl-ACP + H+ + NADPH ⇌ 9-methyl-3-hydroxy-decanoyl-ACP + NADP+ | cytoplasm | 1.1.1.100 | AYS20_RS02770 or AYS20_RS02255 | -
9-methyl-3-hydroxy-decanoyl-ACP hydro-lyase | 9-methyl-3-hydroxy-decanoyl-ACP → 9-methyl-trans-dec-2-enoyl-ACP + H2O | cytoplasm | 4.2.1.59 | - | -
9-methyl-trans-dec-2-enoyl-ACPNAD+ oxidoreductase (A-specific) | 9-methyl-trans-dec-2-enoyl-ACP + H+ + NADH → 9-methyl-decanoyl-ACP + NAD+ | cytoplasm | 1.3.1.9 | AYS20_RS01085 | -
9-methyl-decanoyl-ACPmalonyl-[acyl-carrier-protein] C-acyltransferase (decarboxylating) | 9-methyl-decanoyl-ACP + H+ + Malonyl-[acyl-carrier protein] → 11-methyl-3-oxo-dodecanoyl-ACP + acyl carrier protein + CO2 | cytoplasm | 2.3.1.41 | AYS20_RS02760 and AYS20_RS01120 | -
11-methyl-3-oxo-dodecanoyl-ACPNADP+ oxidoreductase | 11-methyl-3-oxo-dodecanoyl-ACP + H+ + NADPH ⇌ 11-methyl-3-hydroxy-dodecanoyl-ACP + NADP+ | cytoplasm | 1.1.1.100 | AYS20_RS02770 or AYS20_RS02255 | -
11-methyl-3-hydroxy-dodecanoyl-ACP hydro-lyase | 11-methyl-3-hydroxy-dodecanoyl-ACP → 11-methyl-trans-dodec-2-enoyl-ACP + H2O | cytoplasm | 4.2.1.59 | - | -
11-methyl-trans-dodec-2-enoyl-ACPNAD+ oxidoreductase (A-specific) | 11-methyl-trans-dodec-2-enoyl-ACP + H+ + NADH → 11-methyl-dodecanoyl-ACP + NAD+ | cytoplasm | 1.3.1.9 | AYS20_RS01085 | -
11-methyl-dodecanoyl-ACPmalonyl-[acyl-carrier-protein] C-acyltransferase (decarboxylating) | 11-methyl-dodecanoyl-ACP + H+ + Malonyl-[acyl-carrier protein] → 13-methyl-3-oxo-tetra-decanoyl-ACP + acyl carrier protein + CO2 | cytoplasm | 2.3.1.41 | AYS20_RS02760 and AYS20_RS01120 | -
13-methyl-3-oxo-tetra-decanoyl-ACPNADP+ oxidoreductase | 13-methyl-3-oxo-tetra-decanoyl-ACP + H+ + NADPH ⇌ 13-methyl-3-hydroxy-tetra-decanoyl-ACP + NADP+ | cytoplasm | 1.1.1.100 | AYS20_RS02770 or AYS20_RS02255 | -
13-methyl-3-hydroxy-tetra-decanoyl-ACP hydro-lyase | 13-methyl-3-hydroxy-tetra-decanoyl-ACP → 13-methyl-trans-tetra-dec-2-enoyl-ACP + H2O | cytoplasm | 4.2.1.59 | - | -
13-methyl-trans-tetra-dec-2-enoyl-ACPNAD+ oxidoreductase (A-specific) | 13-methyl-trans-tetra-dec-2-enoyl-ACP + H+ + NADH → 13-methyl-tetra-decanoyl-ACP + NAD+ | cytoplasm | 1.3.1.9 | AYS20_RS01085 | -
13-methyl-tetra-decanoyl-ACPmalonyl-[acyl-carrier-protein] C-acyltransferase (decarboxylating) | 13-methyl-tetra-decanoyl-ACP + H+ + Malonyl-[acyl-carrier protein] → 15-methyl-3-oxo-hexa-decanoyl-ACP + acyl carrier protein + CO2 | cytoplasm | 2.3.1.41 | AYS20_RS02760 and AYS20_RS01120 | -
15-methyl-3-oxo-hexa-decanoyl-ACPNADP+ oxidoreductase | 15-methyl-3-oxo-hexa-decanoyl-ACP + H+ + NADPH ⇌ 15-methyl-3-hydroxy-hexa-decanoyl-ACP + NADP+ | cytoplasm | 1.1.1.100 | AYS20_RS02770 or AYS20_RS02255 | -
15-methyl-3-hydroxy-hexa-decanoyl-ACP hydro-lyase | 15-methyl-3-hydroxy-hexa-decanoyl-ACP → 15-methyl-trans-hexa-dec-2-enoyl-ACP + H2O | cytoplasm | 4.2.1.59 | - | -
15-methyl-trans-hexa-dec-2-enoyl-ACPNAD+ oxidoreductase (A-specific) | 15-methyl-trans-hexa-dec-2-enoyl-ACP + H+ + NADH → 15-methyl-hexa-decanoyl-ACP + NAD+ | cytoplasm | 1.3.1.9 | AYS20_RS01085 | -
4-methyl-3-oxo-hexanoyl-ACPmalonyl-[acyl-carrier-protein] C-acyltransferase (decarboxylating) | 2-methylbutanoyl-ACP,2-methylbutyryl-ACP + H+ + Malonyl-[acyl-carrier protein] → 4-methyl-3-oxo-hexanoyl-ACP + acyl carrier protein + CO2 | cytoplasm | 2.3.1.41 | AYS20_RS01120 and AYS20_RS02760 | -
4-methyl-3-oxo-hexanoyl-ACPNADP+ oxidoreductase | 4-methyl-3-oxo-hexanoyl-ACP + H+ + NADPH ⇌ 4-methyl-3-hydroxy-hexanoyl-ACP + NADP+ | cytoplasm | 1.1.1.100 | AYS20_RS02255 or AYS20_RS02770 | -
4-methyl-3-hydroxy-hexanoyl-ACP hydro-lyase | 4-methyl-3-hydroxy-hexanoyl-ACP → 4-methyl-trans-hex-2-enoyl-ACP + H2O | cytoplasm | 4.2.1.59 | - | -
4-methyl-trans-hex-2-enoyl-ACPNAD+ oxidoreductase (A-specific) | 4-methyl-trans-hex-2-enoyl-ACP + H+ + NADH → 4-methyl-hexanoyl-ACP + NAD+ | cytoplasm | 1.3.1.9 | AYS20_RS01085 | -
4-methyl-hexanoyl-ACPmalonyl-[acyl-carrier-protein] C-acyltransferase (decarboxylating) | 4-methyl-hexanoyl-ACP + H+ + Malonyl-[acyl-carrier protein] → 6-methyl-3-oxo-octanoyl-ACP + acyl carrier protein + CO2 | cytoplasm | 2.3.1.41 | AYS20_RS01120 and AYS20_RS02760 | -
6-methyl-3-oxo-octanoyl-ACPNADP+ oxidoreductase | 6-methyl-3-oxo-octanoyl-ACP + H+ + NADPH ⇌ 6-methyl-3-hydroxy-octanoyl-ACP + NADP+ | cytoplasm | 1.1.1.100 | AYS20_RS02255 or AYS20_RS02770 | -
6-methyl-3-hydroxy-octanoyl-ACP hydro-lyase | 6-methyl-3-hydroxy-octanoyl-ACP → 6-methyl-trans-oct-2-enoyl-ACP + H2O | cytoplasm | 4.2.1.59 | - | -
6-methyl-trans-oct-2-enoyl-ACPNAD+ oxidoreductase (A-specific) | 6-methyl-trans-oct-2-enoyl-ACP + H+ + NADH → 6-methyl-octanoyl-ACP + NAD+ | cytoplasm | 1.3.1.9 | AYS20_RS01085 | -
6-methyl-octanoyl-ACPmalonyl-[acyl-carrier-protein] C-acyltransferase (decarboxylating) | 6-methyl-octanoyl-ACP + H+ + Malonyl-[acyl-carrier protein] → 8-methyl-3-oxo-decanoyl-ACP + acyl carrier protein + CO2 | cytoplasm | 2.3.1.41 | AYS20_RS02760 and AYS20_RS01120 | -
8-methyl-3-oxo-decanoyl-ACPNADP+ oxidoreductase | 8-methyl-3-oxo-decanoyl-ACP + H+ + NADPH ⇌ 8-methyl-3-hydroxy-decanoyl-ACP + NADP+ | cytoplasm | 1.1.1.100 | AYS20_RS02255 or AYS20_RS02770 | -
8-methyl-3-hydroxy-decanoyl-ACP hydro-lyase | 8-methyl-3-hydroxy-decanoyl-ACP → 8-methyl-trans-dec-2-enoyl-ACP + H2O | cytoplasm | 4.2.1.59 | - | -
8-methyl-trans-dec-2-enoyl-ACPNAD+ oxidoreductase (A-specific) | 8-methyl-trans-dec-2-enoyl-ACP + H+ + NADH → 8-methyl-decanoyl-ACP + NAD+ | cytoplasm | 1.3.1.9 | AYS20_RS01085 | -
8-methyl-decanoyl-ACPmalonyl-[acyl-carrier-protein] C-acyltransferase (decarboxylating) | 8-methyl-decanoyl-ACP + H+ + Malonyl-[acyl-carrier protein] → 10-methyl-3-oxo-dodecanoyl-ACP + acyl carrier protein + CO2 | cytoplasm | 2.3.1.41 | AYS20_RS01120 and AYS20_RS02760 | -
10-methyl-3-oxo-dodecanoyl-ACPNADP+ oxidoreductase | 10-methyl-3-oxo-dodecanoyl-ACP + H+ + NADPH ⇌ 10-methyl-3-hydroxy-dodecanoyl-ACP + NADP+ | cytoplasm | 1.1.1.100 | AYS20_RS02770 or AYS20_RS02255 | -
10-methyl-3-hydroxy-dodecanoyl-ACP hydro-lyase | 10-methyl-3-hydroxy-dodecanoyl-ACP → 10-methyl-trans-dodec-2-enoyl-ACP + H2O | cytoplasm | 4.2.1.59 | - | -
10-methyl-trans-dodec-2-enoyl-ACPNAD+ oxidoreductase (A-specific) | 10-methyl-trans-dodec-2-enoyl-ACP + H+ + NADH → 10-methyl-dodecanoyl-ACP + NAD+ | cytoplasm | 1.3.1.9 | AYS20_RS01085 | -
10-methyl-dodecanoyl-ACPmalonyl-[acyl-carrier-protein] C-acyltransferase (decarboxylating) | 10-methyl-dodecanoyl-ACP + H+ + Malonyl-[acyl-carrier protein] → 12-methyl-3-oxo-tetra-decanoyl-ACP + acyl carrier protein + CO2 | cytoplasm | 2.3.1.41 | AYS20_RS02760 and AYS20_RS01120 | -
12-methyl-3-oxo-tetra-decanoyl-ACPNADP+ oxidoreductase | 12-methyl-3-oxo-tetra-decanoyl-ACP + H+ + NADPH ⇌ 12-methyl-3-hydroxy-tetra-decanoyl-ACP + NADP+ | cytoplasm | 1.1.1.100 | AYS20_RS02770 or AYS20_RS02255 | -
12-methyl-3-hydroxy-tetra-decanoyl-ACP hydro-lyase | 12-methyl-3-hydroxy-tetra-decanoyl-ACP → 12-methyl-trans-tetra-dec-2-enoyl-ACP + H2O | cytoplasm | 4.2.1.59 | - | -
12-methyl-trans-tetra-dec-2-enoyl-ACPNAD+ oxidoreductase (A-specific) | 12-methyl-trans-tetra-dec-2-enoyl-ACP + H+ + NADH → 12-methyl-tetra-decanoyl-ACP + NAD+ | cytoplasm | 1.3.1.9 | AYS20_RS01085 | -
12-methyl-tetra-decanoyl-ACPmalonyl-[acyl-carrier-protein] C-acyltransferase (decarboxylating) | 12-methyl-tetra-decanoyl-ACP + H+ + Malonyl-[acyl-carrier protein] → 14-methyl-3-oxo-hexa-decanoyl-ACP + acyl carrier protein + CO2 | cytoplasm | 2.3.1.41 | AYS20_RS01120 and AYS20_RS02760 | -
14-methyl-3-oxo-hexa-decanoyl-ACPNADP+ oxidoreductase | 14-methyl-3-oxo-hexa-decanoyl-ACP + H+ + NADPH ⇌ 14-methyl-3-hydroxy-hexa-decanoyl-ACP + NADP+ | cytoplasm | 1.1.1.100 | AYS20_RS02770 or AYS20_RS02255 | -
14-methyl-3-hydroxy-hexa-decanoyl-ACP hydro-lyase | 14-methyl-3-hydroxy-hexa-decanoyl-ACP → 14-methyl-trans-hexa-dec-2-enoyl-ACP + H2O | cytoplasm | 4.2.1.59 | - | -
14-methyl-trans-hexa-dec-2-enoyl-ACPNAD+ oxidoreductase (A-specific) | 14-methyl-trans-hexa-dec-2-enoyl-ACP + H+ + NADH → 14-methyl-hexa-decanoyl-ACP + NAD+ | cytoplasm | 1.3.1.9 | AYS20_RS01085 | -
10-methyl-trans-undec-2-enoyl-ACPNAD+ oxidoreductase (A-specific) | 10-methyl-trans-undec-2-enoyl-ACP + H+ + NADH → 10-methyl-undecanoyl-ACP + NAD+ | cytoplasm | 1.3.1.9 | AYS20_RS01085 | -
10-methyl-undecanoyl-ACPmalonyl-[acyl-carrier-protein] C-acyltransferase (decarboxylating) | 10-methyl-undecanoyl-ACP + H+ + Malonyl-[acyl-carrier protein] → 12-methyl-3-oxo-tridecanoyl-ACP + acyl carrier protein + CO2 | cytoplasm | 2.3.1.41 | AYS20_RS01120 and AYS20_RS02760 | -
12-methyl-3-oxo-tridecanoyl-ACPNADP+ oxidoreductase | 12-methyl-3-oxo-tridecanoyl-ACP + H+ + NADPH ⇌ 12-methyl-3-hydroxy-tridecanoyl-ACP + NADP+ | cytoplasm | 1.1.1.100 | AYS20_RS02770 or AYS20_RS02255 | -
12-methyl-trans-tridec-2-enoyl-ACPNAD+ oxidoreductase (A-specific) | 12-methyl-trans-tridec-2-enoyl-ACP + H+ + NADH → 12-methyl-tridecanoyl-ACP + NAD+ | cytoplasm | 1.3.1.9 | AYS20_RS01085 | -
12-methyl-tridecanoyl-ACPmalonyl-[acyl-carrier-protein] C-acyltransferase (decarboxylating) | 12-methyl-tridecanoyl-ACP + H+ + Malonyl-[acyl-carrier protein] → 14-methyl-3-oxo-pentadecanoyl-ACP + acyl carrier protein + CO2 | cytoplasm | 2.3.1.41 | AYS20_RS01120 and AYS20_RS02760 | -
14-methyl-3-oxo-pentadecanoyl-ACPNADP+ oxidoreductase | 14-methyl-3-oxo-pentadecanoyl-ACP + H+ + NADPH ⇌ 14-methyl-3-hydroxy-pentadecanoyl-ACP + NADP+ | cytoplasm | 1.1.1.100 | AYS20_RS02770 or AYS20_RS02255 | -
14-methyl-trans-pentadec-2-enoyl-ACPNAD+ oxidoreductase (A-specific) | 14-methyl-trans-pentadec-2-enoyl-ACP + H+ + NADH → 14-methyl-pentadecanoyl-ACP + NAD+ | cytoplasm | 1.3.1.9 | AYS20_RS01085 | -
4-methyl-trans-pent-2-enoyl-ACPNAD+ oxidoreductase (A-specific) | 4-methyl-trans-pent-2-enoyl-ACP + H+ + NADH → 4-methyl-pentanoyl-ACP + NAD+ | cytoplasm | 1.3.1.9 | AYS20_RS01085 | -
4-methyl-pentanoyl-ACPmalonyl-[acyl-carrier-protein] C-acyltransferase (decarboxylating) | 4-methyl-pentanoyl-ACP + H+ + Malonyl-[acyl-carrier protein] → 6-methyl-3-oxo-heptanoyl-ACP + acyl carrier protein + CO2 | cytoplasm | 2.3.1.41 | AYS20_RS01120 and AYS20_RS02760 | -
6-methyl-3-oxo-heptanoyl-ACPNADP+ oxidoreductase | 6-methyl-3-oxo-heptanoyl-ACP + H+ + NADPH ⇌ 6-methyl-3-hydroxy-heptanoyl-ACP + NADP+ | cytoplasm | 1.1.1.100 | AYS20_RS02255 or AYS20_RS02770 | -
6-methyl-trans-hept-2-enoyl-ACPNAD+ oxidoreductase (A-specific) | 6-methyl-trans-hept-2-enoyl-ACP + H+ + NADH → 6-methyl-heptanoyl-ACP + NAD+ | cytoplasm | 1.3.1.9 | AYS20_RS01085 | -
6-methyl-heptanoyl-ACPmalonyl-[acyl-carrier-protein] C-acyltransferase (decarboxylating) | 6-methyl-heptanoyl-ACP + H+ + Malonyl-[acyl-carrier protein] → 8-methyl-3-oxo-nonanoyl-ACP + acyl carrier protein + CO2 | cytoplasm | 2.3.1.41 | AYS20_RS01120 and AYS20_RS02760 | -
8-methyl-3-oxo-nonanoyl-ACPNADP+ oxidoreductase | 8-methyl-3-oxo-nonanoyl-ACP + H+ + NADPH ⇌ 8-methyl-3-hydroxy-nonanoyl-ACP + NADP+ | cytoplasm | 1.1.1.100 | AYS20_RS02255 or AYS20_RS02770 | -
8-methyl-trans-non-2-enoyl-ACPNAD+ oxidoreductase (A-specific) | 8-methyl-trans-non-2-enoyl-ACP + H+ + NADH → 8-methyl-nonanoyl-ACP + NAD+ | cytoplasm | 1.3.1.9 | AYS20_RS01085 | -
8-methyl-nonanoyl-ACPmalonyl-[acyl-carrier-protein] C-acyltransferase (decarboxylating) | 8-methyl-nonanoyl-ACP + H+ + Malonyl-[acyl-carrier protein] → 10-methyl-3-oxo-undecanoyl-ACP + acyl carrier protein + CO2 | cytoplasm | 2.3.1.41 | AYS20_RS02760 and AYS20_RS01120 | -
10-methyl-3-oxo-undecanoyl-ACPNADP+ oxidoreductase | 10-methyl-3-oxo-undecanoyl-ACP + H+ + NADPH ⇌ 10-methyl-3-hydroxy-undecanoyl-ACP + NADP+ | cytoplasm | 1.1.1.100 | AYS20_RS02770 or AYS20_RS02255 | -
beta-ketoacyl-ACP synthase | Acetyl-ACP + H+ + Malonyl-[acyl-carrier protein] → acyl carrier protein + Acetoacetyl-ACP + CO2 | cytoplasm | 2.3.1.41 | AYS20_RS02760 and AYS20_RS01120 | -
3-oxoacyl-[acyl-carrier-protein] reductase (n-C4:0) | Acetoacetyl-ACP + H+ + NADPH ⇌ (3R)-3-Hydroxyacyl-[acyl-carrier protein] + NADP+ | cytoplasm | 1.1.1.100 | AYS20_RS02770 or AYS20_RS02255 or WP_001160846.1 | -
3-hydroxyacyl-[acyl-carrier-protein] dehydratase (n-C4:0) | (3R)-3-Hydroxyacyl-[acyl-carrier protein] → But-2-enoyl-[acyl-carrier protein] + H2O | cytoplasm | 4.2.1.59 | - | -
enoyl-[acyl-carrier-protein] reductase (NADH) (n-C4:0) | But-2-enoyl-[acyl-carrier protein] + H+ + NADH → Butyryl-ACP (n-C4:0ACP) + NAD+ | cytoplasm | 1.3.1.9 | AYS20_RS01085 | -
3-oxoacyl-[acyl-carrier-protein] synthase (n-C6:0) | Butyryl-ACP (n-C4:0ACP) + H+ + Malonyl-[acyl-carrier protein] → 3-Oxohexanoyl-[acyl-carrier protein] + acyl carrier protein + CO2 | cytoplasm | 2.3.1.41 | AYS20_RS02760 and AYS20_RS01120 | -
3-oxoacyl-[acyl-carrier-protein] reductase (n-C6:0) | 3-Oxohexanoyl-[acyl-carrier protein] + H+ + NADPH ⇌ (R)-3-Hydroxyhexanoyl-[acyl-carrier protein] + NADP+ | cytoplasm | 1.1.1.100 | AYS20_RS02770 or AYS20_RS02255 or WP_001160846.1 | -
3-hydroxyacyl-[acyl-carrier-protein] dehydratase (n-C6:0) | (R)-3-Hydroxyhexanoyl-[acyl-carrier protein] → H2O + trans-Hex-2-enoyl-[acyl-carrier protein] | cytoplasm | 4.2.1.59 | - | -
enoyl-[acyl-carrier-protein] reductase (NADH) (n-C6:0) | H+ + NADH + trans-Hex-2-enoyl-[acyl-carrier protein] → Hexanoyl-ACP (n-C6:0ACP) + NAD+ | cytoplasm | 1.3.1.9 | AYS20_RS01085 | -
3-oxoacyl-[acyl-carrier-protein] synthase (n-C8:0) | H+ + Hexanoyl-ACP (n-C6:0ACP) + Malonyl-[acyl-carrier protein] → 3-Oxooctanoyl-[acyl-carrier protein] + acyl carrier protein + CO2 | cytoplasm | 2.3.1.41 | AYS20_RS02760 and AYS20_RS01120 | -
3-oxoacyl-[acyl-carrier-protein] reductase (n-C8:0) | 3-Oxooctanoyl-[acyl-carrier protein] + H+ + NADPH ⇌ (R)-3-Hydroxyoctanoyl-[acyl-carrier protein] + NADP+ | cytoplasm | 1.1.1.100 | AYS20_RS02255 or AYS20_RS02770 or WP_001160846.1 | -
3-hydroxyacyl-[acyl-carrier-protein] dehydratase (n-C8:0) | (R)-3-Hydroxyoctanoyl-[acyl-carrier protein] → H2O + trans-Oct-2-enoyl-[acyl-carrier protein] | cytoplasm | 4.2.1.59 | - | -
enoyl-[acyl-carrier-protein] reductase (NADH) (n-C8:0) | H+ + NADH + trans-Oct-2-enoyl-[acyl-carrier protein] → NAD+ + Octanoyl-ACP (n-C8:0ACP) | cytoplasm | 1.3.1.9 | AYS20_RS01085 | -
3-oxoacyl-[acyl-carrier-protein] synthase (n-C10:0) | H+ + Malonyl-[acyl-carrier protein] + Octanoyl-ACP (n-C8:0ACP) → 3-Oxodecanoyl-[acyl-carrier protein] + acyl carrier protein + CO2 | cytoplasm | 2.3.1.41 | AYS20_RS02760 and AYS20_RS01120 | -
3-oxoacyl-[acyl-carrier-protein] reductase (n-C10:0) | 3-Oxodecanoyl-[acyl-carrier protein] + H+ + NADPH ⇌ (R)-3-Hydroxydecanoyl-[acyl-carrier protein] + NADP+ | cytoplasm | 1.1.1.100 | AYS20_RS02255 or AYS20_RS02770 or WP_001160846.1 | -
3-hydroxyacyl-[acyl-carrier-protein] dehydratase (n-C10:0) | (R)-3-Hydroxydecanoyl-[acyl-carrier protein] → H2O + trans-Dec-2-enoyl-[acyl-carrier protein] | cytoplasm | 4.2.1.59 | - | -
enoyl-[acyl-carrier-protein] reductase (NADH) (n-C10:0) | H+ + NADH + trans-Dec-2-enoyl-[acyl-carrier protein] → Decanoyl-ACP (n-C10:0ACP) + NAD+ | cytoplasm | 1.3.1.9 | AYS20_RS01085 | -
3-oxoacyl-[acyl-carrier-protein] synthase (n-C12:0) | Decanoyl-ACP (n-C10:0ACP) + H+ + Malonyl-[acyl-carrier protein] → 3-Oxododecanoyl-[acyl-carrier protein] + acyl carrier protein + CO2 | cytoplasm | 2.3.1.41 | AYS20_RS02760 and AYS20_RS01120 | -
3-oxoacyl-[acyl-carrier-protein] reductase (n-C12:0) | 3-Oxododecanoyl-[acyl-carrier protein] + H+ + NADPH ⇌ (R)-3-Hydroxydodecanoyl-[acyl-carrier protein] + NADP+ | cytoplasm | 1.1.1.100 | AYS20_RS02255 or AYS20_RS02770 or WP_001160846.1 | -
3-hydroxyacyl-[acyl-carrier-protein] dehydratase (n-C12:0) | (R)-3-Hydroxydodecanoyl-[acyl-carrier protein] → H2O + trans-Dodec-2-enoyl-[acyl-carrier protein] | cytoplasm | 4.2.1.59 | - | -
enoyl-[acyl-carrier-protein] reductase (NADH) (n-C12:0) | H+ + NADH + trans-Dodec-2-enoyl-[acyl-carrier protein] → Dodecanoyl-ACP (n-C12:0ACP) + NAD+ | cytoplasm | 1.3.1.9 | AYS20_RS01085 | -
3-oxoacyl-[acyl-carrier-protein] synthase (n-C14:0) | Dodecanoyl-ACP (n-C12:0ACP) + H+ + Malonyl-[acyl-carrier protein] → 3-Oxotetradecanoyl-[acyl-carrier protein] + acyl carrier protein + CO2 | cytoplasm | 2.3.1.41 | AYS20_RS01120 and AYS20_RS02760 | -
3-oxoacyl-[acyl-carrier-protein] reductase (n-C14:0) | 3-Oxotetradecanoyl-[acyl-carrier protein] + H+ + NADPH ⇌ (R)-3-Hydroxytetradecanoyl-[acyl-carrier protein] + NADP+ | cytoplasm | 1.1.1.100 | AYS20_RS02770 or AYS20_RS02255 or WP_001160846.1 | -
3-hydroxyacyl-[acyl-carrier-protein] dehydratase (n-C14:0) | (R)-3-Hydroxytetradecanoyl-[acyl-carrier protein] → H2O + trans-Tetradec-2-enoyl-[acyl-carrier protein] | cytoplasm | 4.2.1.59 | - | -
enoyl-[acyl-carrier-protein] reductase (NADH) (n-C14:0) | H+ + NADH + trans-Tetradec-2-enoyl-[acyl-carrier protein] → Myristoyl-ACP (n-C14:0ACP) + NAD+ | cytoplasm | 1.3.1.9 | AYS20_RS01085 | -
3-oxoacyl-[acyl-carrier-protein] synthase (n-C16:0) | H+ + Malonyl-[acyl-carrier protein] + Myristoyl-ACP (n-C14:0ACP) → 3-Oxohexadecanoyl-[acyl-carrier protein] + acyl carrier protein + CO2 | cytoplasm | 2.3.1.41 | AYS20_RS01120 and AYS20_RS02760 | -
3-oxoacyl-[acyl-carrier-protein] reductase (n-C16:0) | 3-Oxohexadecanoyl-[acyl-carrier protein] + H+ + NADPH ⇌ R-3-hydroxypalmitoyl-[acyl-carrier protein] + NADP+ | cytoplasm | 1.1.1.100 | AYS20_RS02255 or AYS20_RS02770 or WP_001160846.1 | -
3-hydroxyacyl-[acyl-carrier-protein] dehydratase (n-C16:0) | R-3-hydroxypalmitoyl-[acyl-carrier protein] → H2O + trans-Hexadec-2-enoyl-[acyl-carrier protein] | cytoplasm | 4.2.1.59 | - | -
enoyl-[acyl-carrier-protein] reductase (NADH) (n-C16:0) | H+ + NADH + trans-Hexadec-2-enoyl-[acyl-carrier protein] → NAD+ + Palmitoyl-ACP (n-C16:0ACP) | cytoplasm | 1.3.1.9 | AYS20_RS01085 | -
3-oxoacyl-[acyl-carrier-protein] synthase (n-C18:0) | H+ + Malonyl-[acyl-carrier protein] + Palmitoyl-ACP (n-C16:0ACP) → 3-Oxooctadecanoyl-[acyl-carrier protein] + acyl carrier protein + CO2 | cytoplasm | 2.3.1.41 | AYS20_RS01120 and AYS20_RS02760 | -
3-oxoacyl-[acyl-carrier-protein] reductase (n-C18:0) | 3-Oxooctadecanoyl-[acyl-carrier protein] + H+ + NADPH ⇌ (R)-3-Hydroxyoctadecanoyl-[acyl-carrier protein] + NADP+ | cytoplasm | 1.1.1.100 | AYS20_RS02255 or AYS20_RS02770 | -
3-hydroxyacyl-[acyl-carrier-protein] dehydratase (n-C18:0) | (R)-3-Hydroxyoctadecanoyl-[acyl-carrier protein] → H2O + trans-octadec-2-enoyl-[acyl-carrier protein] | cytoplasm | 4.2.1.59 | - | -
enoyl-[acyl-carrier-protein] reductase (NADH) (n-C18:0) | H+ + NADH + trans-octadec-2-enoyl-[acyl-carrier protein] → NAD+ + Octadecanoyl-ACP (n-C18:0ACP) | cytoplasm | 1.3.1.9 | AYS20_RS01085 | -
Fatty Acid Synthase Polyunsaturated Fatty Acid Biosynthesis | 3-Oxostearoyl-ACP + H+ + NADPH → 3-Hydroxystearoyl-ACP + NADP+ | cytoplasm | 2.3.1.85 | WP_001160846.1 | -

Subsystem: Fatty acid synthesis